MCF7_ecModel_deletions_AcCoA (SysBioChalmers/EnzymeConstrained_humanModels): Fatty acid biosynthesis (even-chain)
Organism: Homo sapiens
30 reactions and 5 genes.

1. (arm)
   acetyl-[ACP] + malonyl-[ACP] -> pmet_HMR_2152  (cytosol)
   Genes: OXSM or FASN

2. (No1)
   acetoacetyl-[ACP] [cytosol] + H+ [cytosol] + NADPH [cytosol] + 8.05854e-07 prot_P49327 [extracellular] -> (R)-3-hydroxybutanoyl-[ACP] [cytosol] + NADP+ [cytosol]
   Genes: FASN

3. (No1)
   (R)-3-hydroxybutanoyl-[ACP] [cytosol] + 6.61376e-11 prot_P49327 [extracellular] -> but-2-enoyl-[ACP] [cytosol] + H2O [cytosol]
   Genes: FASN

4. (arm)
   but-2-enoyl-[ACP] + H+ + NADPH -> pmet_HMR_2155  (cytosol)
   Genes: PECR or MECR or FASN

5. (arm)
   butyryl-[ACP] + malonyl-[ACP] -> pmet_HMR_2156  (cytosol)
   Genes: OXSM or FASN

6. (No1)
   3-oxohexanoyl-[ACP] [cytosol] + H+ [cytosol] + NADPH [cytosol] + 8.05854e-07 prot_P49327 [extracellular] -> D-3-hydroxyhexanoyl-[ACP] [cytosol] + NADP+ [cytosol]
   Genes: FASN

7. (No1)
   D-3-hydroxyhexanoyl-[ACP] [cytosol] + 6.61376e-11 prot_P49327 [extracellular] -> (2E)-hexenoyl-[ACP] [cytosol] + H2O [cytosol]
   Genes: FASN

8. (No1)
   (2E)-hexenoyl-[ACP] [cytosol] + H+ [cytosol] + NADPH [cytosol] + 8.05854e-07 prot_P49327 [extracellular] -> hexanoyl-[ACP] [cytosol] + NADP+ [cytosol]
   Genes: FASN

9. (arm)
   hexanoyl-[ACP] + malonyl-[ACP] -> pmet_HMR_2160  (cytosol)
   Genes: OXSM or FASN

10. (No1)
   3-oxooctanoyl-[ACP] [cytosol] + H+ [cytosol] + NADPH [cytosol] + 8.05854e-07 prot_P49327 [extracellular] -> (R)-3-hydroxyoctanoyl-[ACP] [cytosol] + NADP+ [cytosol]
   Genes: FASN

11. (No1)
   (R)-3-hydroxyoctanoyl-[ACP] [cytosol] + 6.61376e-11 prot_P49327 [extracellular] -> (2E)-octenoyl-[ACP] [cytosol] + H2O [cytosol]
   Genes: FASN

12. (No1)
   (2E)-octenoyl-[ACP] [cytosol] + H+ [cytosol] + NADPH [cytosol] + 8.05854e-07 prot_P49327 [extracellular] -> NADP+ [cytosol] + octanoyl-[ACP] [cytosol]
   Genes: FASN

13. (arm)
   malonyl-[ACP] + octanoyl-[ACP] -> pmet_HMR_2164  (cytosol)
   Genes: OXSM or FASN

14. (No1)
   3-oxodecanoyl-[ACP] [cytosol] + H+ [cytosol] + NADPH [cytosol] + 8.05854e-07 prot_P49327 [extracellular] -> (R)-3-hydroxydecanoyl-[ACP] [cytosol] + NADP+ [cytosol]
   Genes: FASN

15. (No1)
   (R)-3-hydroxydecanoyl-[ACP] [cytosol] + 6.61376e-11 prot_P49327 [extracellular] -> (2E)-decenoyl-[ACP] [cytosol] + H2O [cytosol]
   Genes: FASN

16. (No1)
   (2E)-decenoyl-[ACP] [cytosol] + H+ [cytosol] + NADPH [cytosol] + 8.05854e-07 prot_P49327 [extracellular] -> decanoyl-[ACP] [cytosol] + NADP+ [cytosol]
   Genes: FASN

17. (arm)
   decanoyl-[ACP] + malonyl-[ACP] -> pmet_HMR_2168  (cytosol)
   Genes: OXSM or FASN

18. (No1)
   3-oxododecanoyl-[ACP] [cytosol] + H+ [cytosol] + NADPH [cytosol] + 8.05854e-07 prot_P49327 [extracellular] -> D-3-hydroxydodecanoyl-[ACP] [cytosol] + NADP+ [cytosol]
   Genes: FASN

19. (No1)
   D-3-hydroxydodecanoyl-[ACP] [cytosol] + 6.61376e-11 prot_P49327 [extracellular] -> (2E)-dodecenoyl-[ACP] [cytosol] + H2O [cytosol]
   Genes: FASN

20. (No1)
   (2E)-dodecenoyl-[ACP] [cytosol] + H+ [cytosol] + NADPH [cytosol] + 8.05854e-07 prot_P49327 [extracellular] -> dodecanoyl-[ACP] [cytosol] + NADP+ [cytosol]
   Genes: FASN

21. (arm)
   dodecanoyl-[ACP] + malonyl-[ACP] -> pmet_HMR_2173  (cytosol)
   Genes: OXSM or FASN

22. (No1)
   3-oxotetradecanoyl-[ACP] [cytosol] + H+ [cytosol] + NADPH [cytosol] + 8.05854e-07 prot_P49327 [extracellular] -> HMA [cytosol] + NADP+ [cytosol]
   Genes: FASN

23. (No1)
   HMA [cytosol] + 6.61376e-11 prot_P49327 [extracellular] -> (2E)-tetradecenoyl-[ACP] [cytosol] + H2O [cytosol]
   Genes: FASN

24. (No1)
   (2E)-tetradecenoyl-[ACP] [cytosol] + H+ [cytosol] + NADPH [cytosol] + 8.05854e-07 prot_P49327 [extracellular] -> NADP+ [cytosol] + tetradecanoyl-[ACP] [cytosol]
   Genes: FASN

25. (arm)
   malonyl-[ACP] + tetradecanoyl-[ACP] -> pmet_HMR_2178  (cytosol)
   Genes: OXSM or FASN

26. (No1)
   3-oxohexadecanoyl-[ACP] [cytosol] + H+ [cytosol] + NADPH [cytosol] + 8.05854e-07 prot_P49327 [extracellular] -> (R)-3-hydroxypalmitoyl-[ACP] [cytosol] + NADP+ [cytosol]
   Genes: FASN

27. (No1)
   (R)-3-hydroxypalmitoyl-[ACP] [cytosol] + 6.61376e-11 prot_P49327 [extracellular] -> (2E)-hexadecenoyl-[ACP] [cytosol] + H2O [cytosol]
   Genes: FASN

28. (No1)
   (2E)-hexadecenoyl-[ACP] [cytosol] + H+ [cytosol] + NADPH [cytosol] + 8.05854e-07 prot_P49327 [extracellular] -> hexadecanoyl-[ACP] [cytosol] + NADP+ [cytosol]
   Genes: FASN

29. (No1)
   acetyl-CoA [cytosol] + ATP [cytosol] + H+ [cytosol] + HCO3- [cytosol] + 2.35405e-05 prot_O00763 [extracellular] -> ADP [cytosol] + malonyl-CoA [cytosol] + Pi [cytosol]
   Genes: ACACB

30. (No1)
   acetyl-CoA [mitochondria] + ATP [mitochondria] + H+ [mitochondria] + HCO3- [mitochondria] + 2.35405e-05 prot_O00763 [extracellular] -> ADP [mitochondria] + malonyl-CoA [mitochondria] + Pi [mitochondria]
   Genes: ACACB

Genes: OXSM, FASN, PECR, MECR, ACACB